One subsystem of SRR9275386.asm1 (Gibbons-Lab/2021_microbiome_course_data), a genome-scale metabolic model of an organism or community that the file does not name: 5 reactions and 6 genes.
The model file names no subsystems; reactions are grouped by the subsystem or pathway that their identifiers have in BiGG, VMH, KEGG or MetaCyc, so a group may be only a fragment of its pathway.

1. Malic enzyme (NAD), EC 1.1.1.38, 1.1.1.39
   L-Malate + NAD+ -> CO2 + NADH + Pyruvate  (cytosol)
   Genes: k141_3_72

2. Malic enzyme (NADP), EC 1.1.1.40
   L-Malate + NADP+ -> CO2 + NADPH + Pyruvate  (cytosol)
   Genes: k141_3_72

3. Inorganic diphosphatase, EC 3.6.1.1
   H2O + Diphosphate -> H+ + 2 Phosphate  (cytosol)
   Genes: k141_104_10 or k141_121_2 or k141_187_66 or k141_209_41

4. Inorganic triphosphatase, EC 3.6.1.25
   H2O + Inorganic triphosphate -> H+ + Phosphate + Diphosphate  (cytosol)
   Genes: k141_187_66 or k141_209_41

5. Phosphoenolpyruvate carboxykinase, EC 4.1.1.49
   ATP + Oxaloacetate -> ADP + CO2 + Phosphoenolpyruvate  (cytosol)
   Genes: k141_169_8

Genes: k141_3_72, k141_104_10, k141_121_2, k141_187_66, k141_209_41, k141_169_8

Subsystem: Anaplerotic Reactions